Pyrimidine catabolism in Homo sapiens
Subsystem of Generic genome-scale metabolic model of Homo sapiens (vttresearch/Comp2GPR), a genome-scale metabolic model of Homo sapiens. It holds 13 reactions and 9 genes.
The model file names no subsystems; reactions are grouped by the subsystem or pathway that their identifiers have in BiGG, VMH, KEGG or MetaCyc, so a group may be only a fragment of its pathway.

1. 2-Deoxyguanosine 5-Triphosphate Pyrophosphohydrolase, EC 3.6.1.9
   dGTP + H2O -> dGMP + H+ + PPi  (extracellular)
   Genes: ITPA
   Evidence: PMID 15652174, 16752921, 17095758

2. DTTP Nucleotidohydrolase, EC 3.6.1.39
   dTTP + H2O <-> dTDP + H+ + Pi  (extracellular)
   Genes: ENTPD1 or ENTPD3 or ENTPD8
   Evidence: PMID 1320895, 6097526, 6297538

3. DTDP Diphosphohydrolase, EC 3.6.1.5
   dTDP + H2O <-> dTMP + H+ + Pi  (extracellular)
   Genes: ENTPD1 or ENTPD3 or ENTPD8
   Evidence: PMID 15652174, 16752921, 17095758

4. (S)-3-amino-2-methylpropionate transaminase (2-methyl-3-oxopropanoate), EC 2.6.1.22, 2.6.1.40
   2-methyl-3-oxopropanoate + glutamate <-> AKG + D-3-amino-isobutanoate  (mitochondria)
   Genes: AGXT2 or ABAT
   Evidence: PMID 5773299

5. (R)-3-Amino-2-methylpropanoate:pyruvate aminotransferase, EC 2.6.1.40
   2-methyl-3-oxopropanoate + alanine <-> D-3-amino-isobutanoate + pyruvate  (mitochondria)
   Genes: AGXT2
   Evidence: PMID 5773299

6. 5,6-Dihydrouracil:NADP+ oxidoreductase, EC 1.3.1.2
   5,6-Dihydrouracil + NADP+ <-> H+ + NADPH + uracil  (cytosol)
   Genes: DPYD
   Evidence: PMID 15450176, 8429016

7. 5,6-Dihydrouracil amidohydrolase, EC 3.5.2.2
   5,6-Dihydrouracil + H2O -> 3-ureidopropionate + H+  (cytosol)
   Genes: DPYS
   Evidence: PMID 2827580

8. 5,6-dihydrothymine:NAD+ oxidoreductase, EC 1.3.1.2
   H+ + NADH + thymine -> dihydrothymine + NAD+  (cytosol)
   Genes: DPYD
   Evidence: PMID 1260500, 8615641

9. (R)-5,6-dihydrothymine amidohydrolase, EC 3.5.2.2
   dihydrothymine + H2O -> 3-ureidoisobutyrate + H+  (cytosol)
   Genes: DPYS
   Evidence: PMID 17065093

10. (R)-3-ureidoisobutyrate amidohydrolase, EC 3.5.1.6
   3-ureidoisobutyrate + H+ + H2O -> CO2 + D-3-amino-isobutanoate + NH3  (cytosol)
   Genes: UPB1
   Evidence: PMID 10542323, 3678231, 11508704, 5773299

11. 5,6-dihydrothymine:NAD+ oxidoreductase, EC 1.3.1.2
   H+ + NADH + thymine -> dihydrothymine + NAD+  (mitochondria)
   Genes: DPYD
   Evidence: PMID 1260500, 8615641

12. 5,6-Dihydrothymine:NADP+ oxidoreductase, EC 1.3.1.2
   H+ + NADPH + thymine -> dihydrothymine + NADP+  (cytosol)
   Genes: DPYD
   Evidence: PMID 15450176

13. 2-deoxy-D-ribose-1-phosphate hydrolysis
   2-deoxy-D-ribose-1-phosphate + H2O -> deoxyribose + Pi  (cytosol)